KBase model GCF_002214645.1: Glycolysis / Gluconeogenesis
Organism: Diaphorobacter nitroreducens
18 reactions and 26 genes.
The model file names no subsystems; reactions are grouped by the subsystem or pathway that their identifiers have in BiGG, VMH, KEGG or MetaCyc, so a group may be only a fragment of its pathway.

reaction | equation | compartment | EC | gene rule | PMID
D-Glyceraldehyde-3-phosphate:NAD+ oxidoreductase(phosphorylating) | NAD + Phosphate + Glyceraldehyde3-phosphate <=> NADH + H+ + 1,3-Bisphospho-D-glycerate | cytosol | 1.2.1.12, 1.2.1.59 | gap | -
ATP:3-phospho-D-glycerate 1-phosphotransferase | ATP + 3-Phosphoglycerate <=> ADP + 1,3-Bisphospho-D-glycerate | cytosol | 2.7.2.3 | BA022_RS15715 | -
3-Phospho-D-glyceroyl phosphate phosphohydrolase | H2O + 1,3-Bisphospho-D-glycerate => Phosphate + H+ + 3-Phosphoglycerate | cytosol | 3.6.1.7 | BA022_RS15185 | -
2-Phospho-D-glycerate 2,3-phosphomutase | 2-Phospho-D-glycerate <=> 3-Phosphoglycerate | cytosol | 5.4.2.1, 5.4.2.11, 5.4.2.12 | BA022_RS12730 and gpmA | -
GTP:oxaloacetate carboxy-lyase (adding GTP;phosphoenolpyruvate-forming) | Oxaloacetate + GTP => CO2 + GDP + Phosphoenolpyruvate | cytosol | 4.1.1.32 | BA022_RS14775 | -
ATP:pyruvate 2-O-phosphotransferase | ATP + Pyruvate <=> ADP + Phosphoenolpyruvate + H+ | cytosol | 2.7.1.40 | pyk | -
2-phospho-D-glycerate hydro-lyase (phosphoenolpyruvate-forming) | 2-Phospho-D-glycerate <=> H2O + Phosphoenolpyruvate | cytosol | 4.2.1.11 | eno | -
(S)-Lactate:NAD+ oxidoreductase | NAD + L-Lactate <=> NADH + Pyruvate + H+ | cytosol | 1.1.1.27 | BA022_RS00490 and BA022_RS18670 and BA022_RS12600 | -
pyruvate:thiamin diphosphate acetaldehydetransferase (decarboxylating) | Pyruvate + TPP + H+ => CO2 + 2-Hydroxyethyl-ThPP | cytosol | 1.2.4.1, 2.2.1.6, 4.1.1.1 | (ilvN and BA022_RS03560) or (aceE and mdeB) | -
2-(alpha-Hydroxyethyl)thiamine diphosphate:lipoamide | Lipoamide + 2-Hydroxyethyl-ThPP <=> TPP + S-Acetyldihydrolipoamide | cytosol | 1.2.4.1 | aceE and mdeB | -
acetyl-CoA:enzyme N6-(dihydrolipoyl)lysine S-acetyltransferase | Acetyl-CoA + Dihydrolipoamide <=> CoA + S-Acetyldihydrolipoamide | cytosol | 2.3.1.12 | aceF | -
D-glyceraldehyde-3-phosphate aldose-ketose-isomerase | Glyceraldehyde3-phosphate <=> Glycerone-phosphate | cytosol | 5.3.1.1 | tpiA | -
Ethanol:NAD+ oxidoreductase | NAD + Ethanol <=> NADH + H+ + Acetaldehyde | cytosol | 1.1.1.1, 1.1.1.71 | BA022_RS11870 and BA022_RS10190 and BA022_RS03325 and adhP | -
Acetaldehyde:NAD+ oxidoreductase | H2O + NAD + Acetaldehyde => NADH + Acetate + 2 H+ | cytosol | 1.2.1.3, 1.2.1.5 | BA022_RS03495 and adh | -
Acetate:CoA ligase (AMP-forming) | ATP + CoA + Acetate <=> PPi + AMP + Acetyl-CoA + H+ | cytosol | 6.2.1.1 | acs | -
alpha-D-Glucose 1-phosphate 1,6-phosphomutase | Glucose-1-phosphate <=> D-glucose-6-phosphate | cytosol | 5.4.2.2, 5.4.2.5 | BA022_RS05120 | -
alpha-D-Glucose 6-phosphate ketol-isomerase | D-glucose-6-phosphate <=> beta-D-Glucose 6-phosphate | cytosol | 5.1.3.15, 5.3.1.9 | pgi | -
beta-D-Glucose 6-phosphate ketol-isomerase | beta-D-Glucose 6-phosphate <=> D-fructose-6-phosphate | cytosol | 5.3.1.9 | pgi | -